One subsystem of gapfilled_cpd00345_c0 (C-CoMP-STC/GEM-mit1002), a genome-scale metabolic model of an organism or community that the file does not name: 3 reactions.
The model file names no subsystems; reactions are grouped by the subsystem or pathway that their identifiers have in BiGG, VMH, KEGG or MetaCyc, so a group may be only a fragment of its pathway.

1. GTP cyclohydrolase IV, EC 3.5.4.39
   H2O + GTP => PPi + Formate + 2 H+ + (4R)-4-[(S)-(2-amino-4-oxo-3,4,7,8-tetrahydropteridin-6-yl)(hydroxy)methyl]-1,3,2-dioxaphospholan-2-olate 2-oxide  (cytosol)

2. 7,8-dihydroneopterin 2',3'-cyclic phosphate 2'-phosphodiesterase
   (4R)-4-[(S)-(2-amino-4-oxo-3,4,7,8-tetrahydropteridin-6-yl)(hydroxy)methyl]-1,3,2-dioxaphospholan-2-olate 2-oxide + H2O => (1S,2R)-1-(2-amino-4-oxo-3,4,7,8-tetrahydropteridin-6-yl)-1,3-dihydroxypropan-2-yl phosphate + H+  (cytosol)

3. RXN-12358, EC 3.6.1.-
   H2O + (1S,2R)-1-(2-amino-4-oxo-3,4,7,8-tetrahydropteridin-6-yl)-1,3-dihydroxypropan-2-yl phosphate => Phosphate + Dihydroneopterin  (cytosol)

Subsystem: 6-hydroxymethyl-dihydropterin diphosphate biosynthesis II (Methanocaldococcus)